One subsystem of SRR9206215.asm1 (Gibbons-Lab/2021_microbiome_course_data), a genome-scale metabolic model of an organism or community that the file does not name: 8 reactions and 3 genes.
The model file names no subsystems; reactions are grouped by the subsystem or pathway that their identifiers have in BiGG, VMH, KEGG or MetaCyc, so a group may be only a fragment of its pathway.

1. Carboxymycobactin secretion  to periplasm
   Carboxymycobactin T (R=8 carbon, final carbon is carboxyl group) [cytosol] + H+ [periplasm] -> Carboxymycobactin T (R=8 carbon, final carbon is carboxyl group) [periplasm] + H+ [cytosol]

2. Carboxymycobactin secretion  to extracellular
   Carboxymycobactin T (R=8 carbon, final carbon is carboxyl group) [periplasm] + H+ [periplasm] -> Carboxymycobactin T (R=8 carbon, final carbon is carboxyl group) [extracellular space] + H+ [cytosol]

3. Iron transport from ferric dicitrate via ABC system  periplasm
   ATP [cytosol] + Fe(III)dicitrate [periplasm] + H2O [cytosol] -> ADP [cytosol] + Fe(III)dicitrate [cytosol] + H+ [cytosol] + Phosphate [cytosol]
   Genes: k141_15_45 and k141_19_49

4. Ferric dicitrate chelation
   2 Citrate + Iron (Fe3+) <-> Fe(III)dicitrate  (cytosol)
   Genes: none (spontaneous)

5. Ferrypioverdine  Pputida specific  Ton dependent transport
   Ferrypyoverdine P putida KT2440 specific [extracellular space] + H+ [periplasm] -> Ferrypyoverdine P putida KT2440 specific [periplasm] + H+ [cytosol]

6. Ferrypyoverdine  dissociation reduction  Pputida specific
   2 Ferrypyoverdine P putida KT2440 specific + Reduced pyrroloquinoline-quinone <-> 2 Fe2+ + 2 H+ + Pyrroloquinoline-quinone + 2 Pyoverdine P putida specific  (periplasm)

7. Pyoverdine export system
   ATP [cytosol] + H2O [cytosol] + Pyoverdine P putida specific [periplasm] -> ADP [cytosol] + H+ [cytosol] + Phosphate [cytosol] + Pyoverdine P putida specific [extracellular space]
   Genes: k141_54_156

8. Ferripyoverdine complex formation  P putida KT2440 specific
   Iron (Fe3+) + Pyoverdine P putida specific <-> Ferrypyoverdine P putida KT2440 specific  (extracellular space)
   Genes: none (spontaneous)

Genes: k141_15_45, k141_19_49, k141_54_156

Subsystem: Iron uptake and metabolism